Chlorocyclohexane and chlorobenzene degradation in Yersinia pseudotuberculosis serotype O:3 (strain YPIII)
Subsystem of Path2Models BMID000000140208, a genome-scale metabolic model of Yersinia pseudotuberculosis serotype O:3 (strain YPIII). It holds 6 reactions and 1 gene.
The model assigns no subsystems; reactions are grouped by the KEGG pathway of their KEGG reaction, so a group may be only a fragment of its pathway. Arrows are two-way because the pipeline did not curate directions.

1. 4-carboxymethylenebut-2-en-4-olide lactonohydrolase, EC 3.1.1.45
   H2O + trans-dienelactone <=> H(+) + maleylacetate  (intracellular)
   Genes: YPK_3951

2. 4-Carboxymethylenebut-2-en-4-olide lactonohydrolase, EC 3.1.1.45
   H2O + 4-carboxylatomethylenebut-2-en-4-olide <=> H(+) + maleylacetate  (intracellular)
   Genes: YPK_3951

3. 4-carboxymethylenebut-2-en-4-olide lactonohydrolase, EC 3.1.1.45
   H2O + 2,5-dichloro-trans-dienelactone <=> H(+) + 2,5-dichloro-4-oxohex-2-enedioate(2-)  (intracellular)
   Genes: YPK_3951

4. R05511, EC 3.1.1.45
   H2O + cis-2-chloro-4-carboxylatomethylenebut-2-en-1,4-olide <=> H(+) + 2-chloromaleylacetate  (intracellular)
   Genes: YPK_3951

5. Protoanemonin lactonohydrolase, EC 3.1.1.45
   H2O + protoanemonin <=> H(+) + cis-Acetylacrylate  (intracellular)
   Genes: YPK_3951

6. 2,3,5-trichlorodienelactone lactonohydrolase, EC 3.1.1.45
   H2O + 2,3,5-Trichlorodienelactone <=> H(+) + 2,3,5-trichloromaleylacetic acid  (intracellular)
   Genes: YPK_3951